One subsystem of B_longum_subsp_longum (behzadk/ParaGEM), a genome-scale metabolic model of an organism or community that the file does not name: 8 reactions and 7 genes.
The model file names no subsystems; reactions are grouped by the subsystem or pathway that their identifiers have in BiGG, VMH, KEGG or MetaCyc, so a group may be only a fragment of its pathway.

1. Malate dehydrogenase, EC 1.1.1.37
   L-Malate + Nicotinamide adenine dinucleotide <-> H+ + Nicotinamide adenine dinucleotide - reduced + Oxaloacetate  (cytosol)
   Genes: DSM20219_01988

2. Citrate synthase, EC 2.3.3.3
   Acetyl-CoA + H2O + Oxaloacetate -> Citrate + Coenzyme A + H+  (cytosol)
   Genes: DSM20219_00410

3. Aconitase, EC 4.2.1.3
   Citrate <-> Isocitrate  (cytosol)
   Genes: DSM20219_00081

4. Aconitase (half-reaction B, Isocitrate hydro-lyase), EC 4.2.1.3
   Cis-Aconitate + H2O <-> Isocitrate  (cytosol)
   Genes: DSM20219_00081

5. Isocitrate dehydrogenase (NADP), EC 1.1.1.42
   Isocitrate + Nicotinamide adenine dinucleotide phosphate <-> 2-Oxoglutarate + CO2 + Nicotinamide adenine dinucleotide phosphate - reduced  (cytosol)
   Genes: DSM20219_01088

6. Aconitase (half-reaction A, Citrate hydro-lyase), EC 4.2.1.3
   Citrate <-> Cis-Aconitate + H2O  (cytosol)
   Genes: DSM20219_00081

7. Succinate dehydrogenase, EC 1.3.5.1
   Flavin adenine dinucleotide reduced + Fumarate -> Flavin adenine dinucleotide oxidized + Succinate  (cytosol)
   Genes: DSM20219_00829

8. Succinyl-CoA synthetase (ADP-forming), EC 6.2.1.5
   ATP + Coenzyme A + Succinate <-> ADP + Phosphate + Succinyl-CoA  (cytosol)
   Genes: DSM20219_01030 and DSM20219_01031

Subsystem: Citric Acid Cycle